AGORA2 Escherichia coli KTE127: Sulfur metabolism
Organism: Escherichia coli KTE127
14 reactions and 20 genes.

1. S-Alkyl-L-cysteine S-oxide alkyl-sulfenate-lyase (ACOASL)
   S-Alkyl-L-cysteine S-oxide <-> 2-aminoacrylic acid + Alkyl sulfenate  (cytosol)
   Genes: A1YE_RS03860

2. thiol-containing-reductant:hydroperoxide oxidoreductase (H2O2OR)
   2 Aryl thiol + Hydroperoxide <-> H2O + alcohol + Oxidized thiol-containing reductant (R-S-S-R)  (cytosol)
   Genes: WP_001068682.1

3. 2-mercaptoethanesulfonate,acetoacetate:NADP+ oxidoreductase (MESAAOR)
   Acetoacetate + Coenzyme M + NADP+ <-> CO2 + NADPH + 2-(2-Oxopropylthio)ethanesulfonate  (cytosol)
   Genes: WP_000537432.1

4. S-Methyl-3-phospho-1-thio-D-glycerate phosphohydrolase (MPTGPH)
   H2O + S-Methyl-3-phospho-1-thio-D-glycerate <-> H+ + S-Methyl-1-thio-D-glycerate + phosphate  (cytosol)
   Genes: A1YE_RS02170 or WP_001031720.1

5. Sulfoacetaldehyde acetyltransferase (SACALDACT), EC 2.3.3.15
   phosphate + Sulfoacetaldehyde -> Acetyl phosphate + H+ + Sulfite  (cytosol)
   Genes: WP_001285890.1 or A1YE_RS18705

6. sulfite reductase (NADPH2) (SULRi), EC 1.8.1.2
   5 H+ + 3 NADPH + Sulfite -> 3 H2O + Hydrogen sulfide + 3 NADP+  (cytosol)
   Genes: 1182714.3.3884_14.peg or 1182714.3.3885_15.peg

7. Thiosulfate thiol sulfurtransferase (TSULST)
   2 Reduced glutathione + thiosulfate(2-) <-> Oxidized glutathione + Hydrogen sulfide + Sulfite  (cytosol)
   Genes: WP_000144587.1
   MetaNetX MNXR84885

8. Thiosulfate Sulfurtransferase (THSFST), EC 2.8.1.1
   hydrogen cyanide + thiosulfate(2-) <-> H+ + Sulfite + thiocyanate  (cytosol)
   Genes: A1YE_RS01975
   MetaNetX MNXR68599

9. Sulfate adenyltransferase (SADT2), EC 2.7.7.4
   ATP + GTP + H2O + sulfate -> 5-adenylyl sulfate(2-) + GDP + phosphate + Diphosphate  (cytosol)
   Genes: (WP_000372392.1 or A1YE_RS05765) and A1YE_RS05770
   MetaNetX MNXR69878

10. Taurine dioxygenase (TAUDO), EC 1.14.11.17
   2-Oxoglutarate + O2 + Taurine -> Aminoacetaldehyde + CO2 + H+ + Sulfite + Succinate  (cytosol)
   Genes: A1YE_RS18550
   MetaNetX MNXR69939

11. FMN-dependent monooxygenase taurine (TFMO2)
   Reduced FMN + O2 + Taurine -> Aminoacetaldehyde + FMN + H2O + H+ + Sulfite  (cytosol)
   Genes: A1YE_RS15540 or WP_000055959.1
   MetaNetX MNXR82821

12. 3-Phosphoadenylylsulfate:triglucosyl-1-O-alkyl-2-O-acylglycerol 6-sulfotransferase (TGAAGST)
   alpha-D-Glucosyl-1,6-alpha-D-glucosyl-1,6-alpha-D-glucosyl-1,3-1-O- alkyl-2-O-acylglycerol + Phosphoadenosine phosphosulfate <-> 6-Sulfo-alpha-D-glucosyl-1,6-alpha-D-glucosyl-1,6-alpha-D-glucosyl- 1,3-1-O-alkyl-2-O-acylglycerol + H+ + adenosine 3,5-bismonophosphate(4-)  (cytosol)
   Genes: WP_000459855.1

13. AMP,sulfite:thioredoxin-disulfide oxidoreductase(adenosine-5-phosphosulfate-forming) (PAAMOR), EC 1.8.4.10
   H2O + Phosphoadenosine phosphosulfate + Reduced thioredoxin -> AMP + 2 H+ + phosphate + Sulfite + Oxidized thioredoxin  (cytosol)
   Genes: A1YE_RS05715 and unknown gene
   MetaNetX MNXR81713

14. Thioredoxin reductase (EC 1.8.1.9) (TRDRr)
   H+ + NADPH + Oxidized thioredoxin <-> NADP+ + Reduced thioredoxin  (cytosol)
   Genes: A1YE_RS15770
   MetaNetX MNXR84310

Genes: A1YE_RS03860, WP_001068682.1, WP_000537432.1, A1YE_RS02170, WP_001031720.1, A1YE_RS05715, WP_001285890.1, A1YE_RS18705, WP_000372392.1, A1YE_RS05765, A1YE_RS05770, 1182714.3.3884_14.peg, 1182714.3.3885_15.peg, A1YE_RS18550, A1YE_RS15540, WP_000055959.1, WP_000459855.1, A1YE_RS01975, A1YE_RS15770, WP_000144587.1